GCA_003697165.2 (dienerlab/2026_strain_course): dTDP-4-O-demethyl-beta-L-noviose biosynthesis
Organism: an organism or community that the file does not name
3 reactions and 5 genes.

1. dTTP:alpha-D-glucose-1-phosphate thymidylyltransferase (rxn01675_c0), EC 2.7.7.24
   Glucose-1-phosphate + TTP <=> PPi + dTDPglucose  (cytosol)
   Genes: CP033092_2_1843 or CP033092_2_4513
   KEGG R02328; MetaNetX MNXR99846

2. dTDPglucose 4,6-hydro-lyase (rxn01997_c0), EC 4.2.1.46
   dTDPglucose => H2O + dTDP-4-oxo-6-deoxy-D-glucose  (cytosol)
   Genes: CP033092_2_1841 or CP033092_2_4514
   KEGG R06513; MetaNetX MNXR104761

3. dTDP-4-dehydro-6-deoxy-D-glucose 3,5-epimerase (rxn02000_c0), EC 5.1.3.13
   dTDP-4-oxo-6-deoxy-D-glucose <=> dTDP-4-oxo-L-rhamnose  (cytosol)
   Genes: CP033092_2_1844
   KEGG R06514; MetaNetX MNXR104759